Benzoate degradation in Leuconostoc gasicomitatum (strain DSM 15947 / CECT 5767 / JCM 12535 / LMG 18811 / TB1-10)
Subsystem of Path2Models BMID000000140265, a genome-scale metabolic model of Leuconostoc gasicomitatum (strain DSM 15947 / CECT 5767 / JCM 12535 / LMG 18811 / TB1-10). It holds 2 reactions and 4 genes.
The model assigns no subsystems; reactions are grouped by the KEGG pathway of their KEGG reaction, so a group may be only a fragment of its pathway. Arrows are two-way because the pipeline did not curate directions.

1. acetaldehyde:NAD+ oxidoreductase (CoA-acetylating) (MNXR353_i), EC 1.2.1.10
   H(+) + NADH(2-) + acetyl-CoA(4-) <-> CoA + acetaldehyde + NAD(+)  (intracellular)
   Genes: adhE or MetaCyc_GHH1_539_MONOMER

2. R03966 (MNXR59574_i), EC 5.3.2.-, 5.3.2.6
   (3E)-2-oxohex-3-enedioate <-> (3E)-2-oxohex-3-enedioate  (intracellular)
   Genes: LEGAS_RS03875 or MetaCyc_GHH1_446_MONOMER